One subsystem of E. coli iJR904 (bioasp/meneco-pp), a genome-scale metabolic model of an organism or community that the file does not name: 42 reactions.
The model file names no subsystems; reactions are grouped by the subsystem or pathway that their identifiers have in BiGG, VMH, KEGG or MetaCyc, so a group may be only a fragment of its pathway.

- Ethanolamine → Ammonium + Acetaldehyde in the cytosol. Ethanolamine ammonia-lyase (EC 4.3.1.7), no gene assigned.
- Acetyl-CoA + D-Glucosamine 1-phosphate → H+ + N-Acetyl-D-glucosamine 1-phosphate + Coenzyme A in the cytosol. Glucosamine-1-phosphate N-acetyltransferase (EC 2.3.1.157, 2.3.1.4), no gene assigned.
- DTTP C10H13N2O14P3 + D-Glucose 1-phosphate + H+ → DTDPglucose + Diphosphate in the cytosol. Glucose-1-phosphate thymidylyltransferase (EC 2.7.7.24), no gene assigned.
- DTDPglucose → H2O + DTDP-4-dehydro-6-deoxy-D-glucose in the cytosol. DTDPglucose 4,6-dehydratase (EC 4.2.1.46), no gene assigned.
- DTDP-4-dehydro-6-deoxy-D-glucose + glu-L → 2-Oxoglutarate + DTDP-4-amino-4,6-dideoxy-D-galactose in the cytosol. DTDP-4-amino-4,6-dideoxy-D-glucose transaminase (EC 2.6.1.59), no gene assigned.
- Acetyl-CoA + DTDP-4-amino-4,6-dideoxy-D-galactose → H+ + Coenzyme A + DTDP-4-acetamido-4,6-dideoxy-D-galactose in the cytosol. DTDP-4-amino-4,6-dideoxy-D-glucose acetyltransferase (EC 2.3.1.210), no gene assigned.
- DTDP-4-acetamido-4,6-dideoxy-D-galactose + Undecaprenyl-diphospho-N-acetylglucosamine-N-acetylmannosaminuronate → H+ + DTDP C10H13N2O11P2 + Undecaprenyl-diphospho N-acetylglucosamine-N-acetylmannosaminuronate-N-acetamido-4,6-dideoxy-D-galactose in the cytosol. DTDP-N-4-acetamido-4,6-dideoxy-D-galactose transferase (EC 2.4.1.325), no gene assigned.
- Undecaprenyl-diphospho N-acetylglucosamine-N-acetylmannosaminuronate-N-acetamido-4,6-dideoxy-D-galactose → H+ + Enterobacterial common antigen polysaccharide (Ecoli) + Undecaprenyl diphosphate in the cytosol. ECA polymerization (Ecoli), no gene assigned.
- H2O + Undecaprenyl diphosphate → H+ + Undecaprenyl phosphate + Phosphate in the cytosol. Undecaprenyl-diphosphatase, no gene assigned.
- UDP-N-acetyl-D-glucosamine + Undecaprenyl phosphate → Undecaprenyl diphospho N-acetyl-glucosamine + UMP C9H11N2O9P in the cytosol. UDP-N-acetylglucosamine:undecaprenylphosphate N-acetylglucosamine -1-phosphate transferase, no gene assigned.
- UDP-N-acetyl-D-mannosaminouronate + Undecaprenyl diphospho N-acetyl-glucosamine → H+ + Undecaprenyl-diphospho-N-acetylglucosamine-N-acetylmannosaminuronate + UDP C9H11N2O12P2 in the cytosol. UDP-N-acetyl-D-mannosaminuronic acid transferase (EC 2.4.1.180), no gene assigned.
- Undecaprenyl phosphate + UDP-N-acetylmuramoyl-L-alanyl-D-glutamyl-meso-2,6-diaminopimeloyl-D-alanyl-D-alanine → Undecaprenyl-diphospho-N-acetylmuramoyl-L-alanyl-D-glutamyl-meso-2,6-diaminopimeloyl-D-alanyl-D-alanine + UMP C9H11N2O9P in the cytosol. Phospho-N-acetylmuramoyl-pentapeptide-transferase (meso-2,6-diaminopimelate) (EC 2.7.8.13), no gene assigned.
- UDP-N-acetyl-D-glucosamine + Undecaprenyl-diphospho-N-acetylmuramoyl-L-alanyl-D-glutamyl-meso-2,6-diaminopimeloyl-D-alanyl-D-alanine → H+ + Undecaprenyl-diphospho-N-acetylmuramoyl-(N-acetylglucosamine)-L-ala-D-glu-meso-2,6-diaminopimeloyl-D-ala-D-ala + UDP C9H11N2O12P2 in the cytosol. UDP-N-acetylglucosamine-N-acetylmuramyl-(pentapeptide)pyrophosphoryl-undecaprenol N-acetylglucosamine transferase (EC 2.4.1.227), no gene assigned.
- DTDP-4-dehydro-6-deoxy-D-glucose → DTDP-4-dehydro-6-deoxy-L-mannose in the cytosol. DTDP-4-dehydrorhamnose 3,5-epimerase (EC 5.1.3.13), no gene assigned.
- DTDP-4-dehydro-6-deoxy-L-mannose + H+ + Nicotinamide adenine dinucleotide phosphate - reduced → Nicotinamide adenine dinucleotide phosphate + DTDP-L-rhamnose in the cytosol. DTDP-4-dehydrorhamnose reductase (EC 1.1.1.133), no gene assigned.
- D-Glucose 1-phosphate + H+ + UTP C9H11N2O15P3 → UDPglucose + Diphosphate in the cytosol. UTP-glucose-1-phosphate uridylyltransferase (irreversible) (EC 2.7.7.64, 2.7.7.9), no gene assigned.
- 3 adphep-LD + 2 CDPethanolamine C11H19N4O11P2 + 3 CMP-3-deoxy-D-manno-octulosonate + KDO(2)-lipid (A) + 2 UDPglucose → 3 ADP C10H12N5O10P2 + Lipopolysaccharide (Ecoli) + 10 H+ + 2 CDP C9H12N3O11P2 + 3 CMP C9H12N3O8P + 2 UDP C9H11N2O12P2 in the cytosol. Lipopolysaccharide synthesis (Ecoli), no gene assigned.
- CMP C9H12N3O8P + H+ + 0.02 Phosphatidylethanolamine (ecoli) ⇌ 0.02 1,2-Diacylglycerol (E.coli) + CDPethanolamine C11H19N4O11P2 in the cytosol. Ethanolamine phosphotransferase (EC 2.7.8.1), no gene assigned.
- H2O + 2 Nicotinamide adenine dinucleotide + UDPglucose → 3 H+ + UDP-D-glucuronate + 2 Nicotinamide adenine dinucleotide - reduced in the cytosol. UDPglucose 6-dehydrogenase (EC 1.1.1.22), no gene assigned.
- glu-D ⇌ glu-L in the cytosol. Glutamate racemase (EC 5.1.1.3), no gene assigned.
- GDP C10H12N5O11P2 + H+ + D-Mannose 1-phosphate → Phosphate + GDP-D-mannose in the cytosol. Mannose-1-phosphate guanylyltransferase (GDP) (EC 2.7.7.22), no gene assigned.
- GDP-D-mannose → GDP-4-dehydro-6-deoxy-D-mannose + H2O in the cytosol. GDP-D-mannose dehydratase (EC 4.2.1.47), no gene assigned.
- GDP-4-dehydro-6-deoxy-D-mannose → GDP-4-oxo-L-fucose in the cytosol. GDP-4-dehydro-6-deoxy-D-mannose epimerase (EC 5), no gene assigned.
- GDP-4-oxo-L-fucose + H+ + Nicotinamide adenine dinucleotide phosphate - reduced → Nicotinamide adenine dinucleotide phosphate + GDP-L-fucose in the cytosol. GDP-4-oxo-L-fucose reductase (EC 1.1.1.271), no gene assigned.
- H2O + mi1p-D → Myo-Inositol + Phosphate in the cytosol. Myo-inositol 1-phosphatase (EC 3.1.3.25), no gene assigned.
- H2O + 0.02 Phosphatidate (E.coli) → 0.02 1,2-Diacylglycerol (E.coli) + Phosphate in the cytosol. Phosphatidate phosphatase, no gene assigned.
- D-Glucosamine 1-phosphate ⇌ D-Glucosamine 6-phosphate in the cytosol. Phosphoglucosamine mutase (EC 5.4.2.10), no gene assigned.
- H2O + 0.02 Phosphatidylglycerol (Ecoli) → H+ + 0.02 Acyl-glycerophosphoglycerol (E.coli) + 0.07 Hexadecenoate (n-C16:1) + 0.02 Tetradecanoate (n-C14:0) + 0.5 Octadecenoate (n-C18:1) + 0.36 Hexadecanoate (n-C16:0) + 0.05 Tetradecenoate (n-C14:1) in the cytosol. Phospholipase A (phosphatidylglycerol), no gene assigned.
- 0.02 Acyl-glycerophosphoglycerol (E.coli) + H2O → H+ + 0.07 Hexadecenoate (n-C16:1) + Glycerophosphoglycerol + 0.02 Tetradecanoate (n-C14:0) + 0.5 Octadecenoate (n-C18:1) + 0.36 Hexadecanoate (n-C16:0) + 0.05 Tetradecenoate (n-C14:1) in the cytosol. Lysophospholipase L (acyl-glycerophosphoglycerol), no gene assigned.
- ACP + ATP C10H12N5O13P3 + Hexadecenoate (n-C16:1) → Cis-hexadec-9-enoyl-[acyl-carrier protein] (n-C16:1) + Diphosphate + AMP C10H12N5O7P in the cytosol. Acyl-[acyl-carrier-protein] synthetase  (n-C16:1), no gene assigned.
- ACP + ATP C10H12N5O13P3 + Octadecenoate (n-C18:1) → Cis-octadec-11-enoyl-[acyl-carrier protein] (n-C18:1) + Diphosphate + AMP C10H12N5O7P in the cytosol. Acyl-[acyl-carrier-protein] synthetase  (n-C18:1), no gene assigned.
- ACP + ATP C10H12N5O13P3 + Tetradecanoate (n-C14:0) → Diphosphate + Myristoyl-ACP (n-C14:0ACP) + AMP C10H12N5O7P in the cytosol. Acyl-[acyl-carrier-protein] synthetase (n-C14:0) (EC 6.2.1.20), no gene assigned.
- ACP + ATP C10H12N5O13P3 + Tetradecenoate (n-C14:1) → Cis-tetradec-7-enoyl-[acyl-carrier protein] (n-C14:1) + Diphosphate + AMP C10H12N5O7P in the cytosol. Acyl-[acyl-carrier-protein] synthetase  (n-C14:1) (EC 6.2.1.20), no gene assigned.
- 0.02 Acyl-glycerophosphoglycerol (E.coli) + 0.02 Phosphatidylglycerol (Ecoli) → Glycerophosphoglycerol + 0.02 Acyl phosphatidylglycerol (E.coli) in the cytosol. Lysophospholipase L (acyl transfer to phosphatidylglycerol), no gene assigned.
- H2O + 0.02 Phosphatidylethanolamine (ecoli) → H+ + 0.07 Hexadecenoate (n-C16:1) + 0.02 Tetradecanoate (n-C14:0) + 0.5 Octadecenoate (n-C18:1) + 0.36 Hexadecanoate (n-C16:0) + 0.02 Acyl-glycerophosphoethanolamine (E.coli) + 0.05 Tetradecenoate (n-C14:1) in the cytosol. Phosphlipase A (phosphatidylethanolamine), no gene assigned.
- 0.02 Acyl-glycerophosphoethanolamine (E.coli) + H2O → Sn-Glycero-3-phosphoethanolamine + H+ + 0.07 Hexadecenoate (n-C16:1) + 0.02 Tetradecanoate (n-C14:0) + 0.5 Octadecenoate (n-C18:1) + 0.36 Hexadecanoate (n-C16:0) + 0.05 Tetradecenoate (n-C14:1) in the cytosol. Lysophospholipase L (acyl-glycerophosphoethanolamine), no gene assigned.
- H2O + 0.02 Phosphatidylcholine (E.coli) → 0.02 Acyl-glycerophosphocholine + H+ + 0.07 Hexadecenoate (n-C16:1) + 0.02 Tetradecanoate (n-C14:0) + 0.5 Octadecenoate (n-C18:1) + 0.36 Hexadecanoate (n-C16:0) + 0.05 Tetradecenoate (n-C14:1) in the cytosol. Phospholipase A (phosphatidylcholine), no gene assigned.
- H2O + 2 Nicotinamide adenine dinucleotide + UDP-N-acetyl-D-mannosamine → 3 H+ + UDP-N-acetyl-D-mannosaminouronate + 2 Nicotinamide adenine dinucleotide - reduced in the cytosol. UDP-N-acetyl-D-mannosamine oxidoreductase (EC 1.1.1.336), no gene assigned.
- ATP C10H12N5O13P3 + glu-D + UDP-N-acetylmuramoyl-L-alanine → UDP-N-acetylmuramoyl-L-alanyl-D-glutamate + ADP C10H12N5O10P2 + H+ + Phosphate in the cytosol. UDP-N-acetylmuramoyl-L-alanyl-D-glutamate synthetase (EC 6.3.2.9), no gene assigned.
- Meso-2,6-Diaminoheptanedioate + ATP C10H12N5O13P3 + UDP-N-acetylmuramoyl-L-alanyl-D-glutamate → ADP C10H12N5O10P2 + H+ + UDP-N-acetylmuramoyl-L-alanyl-D-gamma-glutamyl-meso-2,6-diaminopimelate + Phosphate in the cytosol. UDP-N-acetylmuramoyl-L-alanyl-D-glutamyl-meso-2,6-diaminopimelate synthetase (EC 6.3.2.13), no gene assigned.
- H+ + Nicotinamide adenine dinucleotide phosphate - reduced + UDP-N-acetyl-3-O-(1-carboxyvinyl)-D-glucosamine → Nicotinamide adenine dinucleotide phosphate + UDP-N-acetylmuramate in the cytosol. UDP-N-acetylenolpyruvoylglucosamine reductase (EC 1.3.1.98), no gene assigned.
- UDPgalactose → UDP-D-galacto-1,4-furanose in the cytosol. UDPgalactopyranose mutase (EC 5.4.99.9), no gene assigned.

Subsystem: Cell Envelope Biosynthesis